pcSecKmarx_NG (edkerk/pcSecYeastSpecies): Reactions with no subsystem (part 69 of 119)
Organism: an organism or community that the file does not name
17609 reactions and 738 genes.

13481. Biding of KLMA_30539-SRPC-SRC to the translocator SEC61C alternative SRCPC and SRC dissociation (KLMA_30539_co_translation_TC_sec_SSH1C_complex)
   2 H2O + 2 GTP + KLMA 30539 translocate 2 → H+ + 2 phosphate + 2 GDP + KLMA 30539 translocate 3  (cytoplasm)

13482. KLMA_30545 signal peptide recognition (KLMA_30545_co_translation_TC_sec_SRPC_complex)
   KLMA 30545 peptide → KLMA 30545 translocate 1  (cytoplasm)

13483. KLMA_30545 signal peptide recognition (KLMA_30545_co_translation_TC_sec_SRC_complex)
   KLMA 30545 translocate 1 → KLMA 30545 translocate 2  (cytoplasm)

13484. Biding of KLMA_30545-SRPC-SRC to the translocator SEC61C SRCPC and SRC dissociation (KLMA_30545_co_translation_TC_sec_SEC61C_complex)
   2 H2O + 2 GTP + KLMA 30545 translocate 2 → H+ + 2 phosphate + 2 GDP + KLMA 30545 translocate 3  (cytoplasm)

13485. Biding of KLMA_30545-SRPC-SRC to the translocator SEC61C alternative SRCPC and SRC dissociation (KLMA_30545_co_translation_TC_sec_SSH1C_complex)
   2 H2O + 2 GTP + KLMA 30545 translocate 2 → H+ + 2 phosphate + 2 GDP + KLMA 30545 translocate 3  (cytoplasm)

13486. KLMA_30556 folding into c (KLMA_30556_folding_c)
   KLMA 30556 peptide → KLMA 30556 folding  (cytoplasm)

13487. KLMA_30556 Misfolding (KLMA_30556_misfold_c)
   KLMA 30556 folding → KLMA 30556 misfolding  (cytoplasm)

13488. KLMA_30556 Misfolding (KLMA_30556_degradation_misfolding_c)
   KLMA 30556 misfolding → KLMA 30556 subunit  (cytoplasm)

13489. r_KLMA_30556_subunit_degradation
   737 ATP + 737 H2O + KLMA 30556 subunit → 737 H+ + 737 ADP + 737 phosphate + 35 L-glycine + 33 L-serine + 38 L-glutamate + 21 L-glutamine + 33 L-aspartate + 27 L-alanine + 37 L-asparagine + 21 L-arginine + 25 L-threonine + 8 L-cysteine + 10 L-tryptophan + 14 L-methionine + 56 L-leucine + 34 L-valine + 38 L-isoleucine + 44 L-lysine + 27 L-proline + 18 L-histidine + 29 L-phenylalanine + 20 L-tyrosine  (cytoplasm)

13490. KLMA_30557 folding into c (KLMA_30557_folding_c)
   KLMA 30557 peptide → KLMA 30557 folding  (cytoplasm)

13491. KLMA_30557 Misfolding (KLMA_30557_misfold_c)
   KLMA 30557 folding → KLMA 30557 misfolding  (cytoplasm)

13492. KLMA_30557 Misfolding (KLMA_30557_degradation_misfolding_c)
   KLMA 30557 misfolding → KLMA 30557 subunit  (cytoplasm)

13493. r_KLMA_30557_subunit_degradation
   471 ATP + 471 H2O + KLMA 30557 subunit → 471 H+ + 471 ADP + 471 phosphate + 12 L-glycine + 26 L-serine + 28 L-glutamate + 14 L-glutamine + 27 L-aspartate + 10 L-alanine + 18 L-asparagine + 10 L-arginine + 22 L-threonine + 13 L-cysteine + 6 L-tryptophan + 10 L-methionine + 29 L-leucine + 23 L-valine + 25 L-isoleucine + 29 L-lysine + 12 L-proline + 9 L-histidine + 24 L-phenylalanine + 17 L-tyrosine  (cytoplasm)

13494. KLMA_30562 folding into c (KLMA_30562_folding_c)
   KLMA 30562 peptide → KLMA 30562 folding  (cytoplasm)

13495. KLMA_30562 Misfolding (KLMA_30562_misfold_c)
   KLMA 30562 folding → KLMA 30562 misfolding  (cytoplasm)

13496. KLMA_30562 Misfolding (KLMA_30562_degradation_misfolding_c)
   KLMA 30562 misfolding → KLMA 30562 subunit  (cytoplasm)

13497. r_KLMA_30562_subunit_degradation
   384 ATP + 384 H2O + KLMA 30562 subunit → 384 H+ + 384 ADP + 384 phosphate + 17 L-glycine + 18 L-serine + 29 L-glutamate + 10 L-glutamine + 16 L-aspartate + 7 L-alanine + 11 L-asparagine + 5 L-arginine + 18 L-threonine + L-cysteine + 8 L-tryptophan + 5 L-methionine + 34 L-leucine + 26 L-valine + 13 L-isoleucine + 27 L-lysine + 19 L-proline + 12 L-histidine + 12 L-phenylalanine + 9 L-tyrosine  (cytoplasm)

13498. KLMA_30577 folding into c (KLMA_30577_folding_c)
   KLMA 30577 peptide → KLMA 30577 folding  (cytoplasm)

13499. KLMA_30577 Misfolding (KLMA_30577_misfold_c)
   KLMA 30577 folding → KLMA 30577 misfolding  (cytoplasm)

13500. KLMA_30577 Misfolding (KLMA_30577_degradation_misfolding_c)
   KLMA 30577 misfolding → KLMA 30577 subunit  (cytoplasm)

13501. r_KLMA_30577_subunit_degradation
   439 ATP + 439 H2O + KLMA 30577 subunit → 439 H+ + 439 ADP + 439 phosphate + 14 L-glycine + 16 L-serine + 25 L-glutamate + 13 L-glutamine + 22 L-aspartate + 21 L-alanine + 21 L-asparagine + 19 L-arginine + 17 L-threonine + 6 L-cysteine + 5 L-tryptophan + 5 L-methionine + 30 L-leucine + 24 L-valine + 20 L-isoleucine + 21 L-lysine + 21 L-proline + 11 L-histidine + 14 L-phenylalanine + 14 L-tyrosine  (cytoplasm)

13502. KLMA_30583_Post_translation_PSTA_sec_RAC_complex
   KLMA 30583 peptide → KLMA 30583 translocate 1  (cytoplasm)

13503. KLMA_30583_Post_translation_PSTA_sec_Ssa1_Ydj1_Snl1_complex
   ATP + H2O + KLMA 30583 translocate 1 → H+ + ADP + phosphate + KLMA 30583 translocate 2  (cytoplasm)

13504. KLMA_30583_Post_translation_PSTA_sec_SEC61SEC63C_complex
   KLMA 30583 translocate 2 → KLMA 30583 translocate 3  (cytoplasm)

13505. KLMA_30588 folding into c (KLMA_30588_folding_c)
   KLMA 30588 peptide → KLMA 30588 folding  (cytoplasm)

13506. KLMA_30588 Misfolding (KLMA_30588_misfold_c)
   KLMA 30588 folding → KLMA 30588 misfolding  (cytoplasm)

13507. KLMA_30588 Misfolding (KLMA_30588_degradation_misfolding_c)
   KLMA 30588 misfolding → KLMA 30588 subunit  (cytoplasm)

13508. r_KLMA_30588_subunit_degradation
   696 ATP + 696 H2O + KLMA 30588 subunit → 696 H+ + 696 ADP + 696 phosphate + 22 L-glycine + 45 L-serine + 26 L-glutamate + 13 L-glutamine + 35 L-aspartate + 24 L-alanine + 31 L-asparagine + 15 L-arginine + 29 L-threonine + 17 L-cysteine + 9 L-tryptophan + 13 L-methionine + 72 L-leucine + 31 L-valine + 30 L-isoleucine + 33 L-lysine + 29 L-proline + 17 L-histidine + 24 L-phenylalanine + 22 L-tyrosine  (cytoplasm)

13509. KLMA_30595_Post_translation_PSTA_sec_RAC_complex
   KLMA 30595 peptide → KLMA 30595 translocate 1  (cytoplasm)

13510. KLMA_30595_Post_translation_PSTA_sec_Ssa1_Ydj1_Snl1_complex
   ATP + H2O + KLMA 30595 translocate 1 → H+ + ADP + phosphate + KLMA 30595 translocate 2  (cytoplasm)

13511. KLMA_30595_Post_translation_PSTA_sec_SEC61SEC63C_complex
   KLMA 30595 translocate 2 → KLMA 30595 translocate 3  (cytoplasm)

13512. KLMA_30601_Post_translation_PSTA_sec_RAC_complex
   KLMA 30601 peptide → KLMA 30601 translocate 1  (cytoplasm)

13513. KLMA_30601_Post_translation_PSTA_sec_Ssa1_Ydj1_Snl1_complex
   ATP + H2O + KLMA 30601 translocate 1 → H+ + ADP + phosphate + KLMA 30601 translocate 2  (cytoplasm)

13514. KLMA_30601_Post_translation_PSTA_sec_SEC61SEC63C_complex
   KLMA 30601 translocate 2 → KLMA 30601 translocate 3  (cytoplasm)

13515. KLMA_30602 folding into c (KLMA_30602_folding_c)
   KLMA 30602 peptide → KLMA 30602 folding  (cytoplasm)

13516. KLMA_30602 Misfolding (KLMA_30602_misfold_c)
   KLMA 30602 folding → KLMA 30602 misfolding  (cytoplasm)

13517. KLMA_30602 Misfolding (KLMA_30602_degradation_misfolding_c)
   KLMA 30602 misfolding → KLMA 30602 subunit  (cytoplasm)

13518. r_KLMA_30602_subunit_degradation
   919 ATP + 919 H2O + KLMA 30602 subunit → 919 H+ + 919 ADP + 919 phosphate + 48 L-glycine + 48 L-serine + 44 L-glutamate + 21 L-glutamine + 43 L-aspartate + 56 L-alanine + 22 L-asparagine + 27 L-arginine + 50 L-threonine + 7 L-cysteine + 11 L-tryptophan + 10 L-methionine + 62 L-leucine + 55 L-valine + 37 L-isoleucine + 48 L-lysine + 41 L-proline + 16 L-histidine + 29 L-phenylalanine + 33 L-tyrosine  (cytoplasm)

13519. KLMA_30607_Post_translation_PSTA_sec_RAC_complex
   KLMA 30607 peptide → KLMA 30607 translocate 1  (cytoplasm)

13520. KLMA_30607_Post_translation_PSTA_sec_Ssa1_Ydj1_Snl1_complex
   ATP + H2O + KLMA 30607 translocate 1 → H+ + ADP + phosphate + KLMA 30607 translocate 2  (cytoplasm)

13521. KLMA_30607_Post_translation_PSTA_sec_SEC61SEC63C_complex
   KLMA 30607 translocate 2 → KLMA 30607 translocate 3  (cytoplasm)

13522. KLMA_30617 signal peptide recognition (KLMA_30617_co_translation_TC_sec_SRPC_complex)
   KLMA 30617 peptide → KLMA 30617 translocate 1  (cytoplasm)

13523. KLMA_30617 signal peptide recognition (KLMA_30617_co_translation_TC_sec_SRC_complex)
   KLMA 30617 translocate 1 → KLMA 30617 translocate 2  (cytoplasm)

13524. Biding of KLMA_30617-SRPC-SRC to the translocator SEC61C SRCPC and SRC dissociation (KLMA_30617_co_translation_TC_sec_SEC61C_complex)
   2 H2O + 2 GTP + KLMA 30617 translocate 2 → H+ + 2 phosphate + 2 GDP + KLMA 30617 translocate 3  (cytoplasm)

13525. Biding of KLMA_30617-SRPC-SRC to the translocator SEC61C alternative SRCPC and SRC dissociation (KLMA_30617_co_translation_TC_sec_SSH1C_complex)
   2 H2O + 2 GTP + KLMA 30617 translocate 2 → H+ + 2 phosphate + 2 GDP + KLMA 30617 translocate 3  (cytoplasm)

13526. KLMA_30634 folding into c (KLMA_30634_folding_c)
   KLMA 30634 peptide → KLMA 30634 folding  (cytoplasm)

13527. KLMA_30634 Misfolding (KLMA_30634_misfold_c)
   KLMA 30634 folding → KLMA 30634 misfolding  (cytoplasm)

13528. KLMA_30634 Misfolding (KLMA_30634_degradation_misfolding_c)
   KLMA 30634 misfolding → KLMA 30634 subunit  (cytoplasm)

13529. r_KLMA_30634_subunit_degradation
   434 ATP + 434 H2O + KLMA 30634 subunit → 434 H+ + 434 ADP + 434 phosphate + 19 L-glycine + 23 L-serine + 28 L-glutamate + 11 L-glutamine + 21 L-aspartate + 40 L-alanine + 10 L-asparagine + 8 L-arginine + 20 L-threonine + 2 L-tryptophan + 5 L-methionine + 28 L-leucine + 26 L-valine + 24 L-isoleucine + 32 L-lysine + 10 L-proline + 4 L-histidine + 14 L-phenylalanine + 10 L-tyrosine  (cytoplasm)

13530. KLMA_30641 folding into c (KLMA_30641_folding_c)
   KLMA 30641 peptide → KLMA 30641 folding  (cytoplasm)

13531. KLMA_30641 Misfolding (KLMA_30641_misfold_c)
   KLMA 30641 folding → KLMA 30641 misfolding  (cytoplasm)

13532. KLMA_30641 Misfolding (KLMA_30641_degradation_misfolding_c)
   KLMA 30641 misfolding → KLMA 30641 subunit  (cytoplasm)

13533. r_KLMA_30641_subunit_degradation
   377 ATP + 377 H2O + KLMA 30641 subunit → 377 H+ + 377 ADP + 377 phosphate + 17 L-glycine + 20 L-serine + 23 L-glutamate + 5 L-glutamine + 12 L-aspartate + 28 L-alanine + 14 L-asparagine + 12 L-arginine + 15 L-threonine + 3 L-cysteine + 2 L-tryptophan + 6 L-methionine + 24 L-leucine + 19 L-valine + 24 L-isoleucine + 20 L-lysine + 17 L-proline + 6 L-histidine + 14 L-phenylalanine + 10 L-tyrosine  (cytoplasm)

13534. KLMA_30643 folding into c (KLMA_30643_folding_c)
   KLMA 30643 peptide → KLMA 30643 folding  (cytoplasm)

13535. KLMA_30643 Misfolding (KLMA_30643_misfold_c)
   KLMA 30643 folding → KLMA 30643 misfolding  (cytoplasm)

13536. KLMA_30643 Misfolding (KLMA_30643_degradation_misfolding_c)
   KLMA 30643 misfolding → KLMA 30643 subunit  (cytoplasm)

13537. r_KLMA_30643_subunit_degradation
   548 ATP + 548 H2O + KLMA 30643 subunit → 548 H+ + 548 ADP + 548 phosphate + 29 L-glycine + 29 L-serine + 36 L-glutamate + 21 L-glutamine + 27 L-aspartate + 23 L-alanine + 14 L-asparagine + 22 L-arginine + 17 L-threonine + 7 L-cysteine + 5 L-tryptophan + 8 L-methionine + 40 L-leucine + 24 L-valine + 35 L-isoleucine + 29 L-lysine + 17 L-proline + 4 L-histidine + 21 L-phenylalanine + 15 L-tyrosine  (cytoplasm)

13538. KLMA_30650 folding into c (KLMA_30650_folding_c)
   KLMA 30650 peptide → KLMA 30650 folding  (cytoplasm)

13539. KLMA_30650 Misfolding (KLMA_30650_misfold_c)
   KLMA 30650 folding → KLMA 30650 misfolding  (cytoplasm)

13540. KLMA_30650 Misfolding (KLMA_30650_degradation_misfolding_c)
   KLMA 30650 misfolding → KLMA 30650 subunit  (cytoplasm)

13541. r_KLMA_30650_subunit_degradation
   279 ATP + 279 H2O + KLMA 30650 subunit → 279 H+ + 279 ADP + 279 phosphate + 13 L-glycine + 13 L-serine + 17 L-glutamate + 7 L-glutamine + 12 L-aspartate + 21 L-alanine + 7 L-asparagine + 8 L-arginine + 10 L-threonine + 4 L-cysteine + 2 L-tryptophan + 4 L-methionine + 25 L-leucine + 13 L-valine + 18 L-isoleucine + 18 L-lysine + 11 L-proline + 5 L-histidine + 3 L-phenylalanine + 5 L-tyrosine  (cytoplasm)

13542. KLMA_30671 folding into c (KLMA_30671_folding_c)
   KLMA 30671 peptide → KLMA 30671 folding  (cytoplasm)

13543. KLMA_30671 Misfolding (KLMA_30671_misfold_c)
   KLMA 30671 folding → KLMA 30671 misfolding  (cytoplasm)

13544. KLMA_30671 Misfolding (KLMA_30671_degradation_misfolding_c)
   KLMA 30671 misfolding → KLMA 30671 subunit  (cytoplasm)

13545. r_KLMA_30671_subunit_degradation
   487 ATP + 487 H2O + KLMA 30671 subunit → 487 H+ + 487 ADP + 487 phosphate + 29 L-glycine + 26 L-serine + 33 L-glutamate + 8 L-glutamine + 23 L-aspartate + 36 L-alanine + 14 L-asparagine + 17 L-arginine + 19 L-threonine + 3 L-cysteine + 5 L-tryptophan + 11 L-methionine + 26 L-leucine + 24 L-valine + 13 L-isoleucine + 27 L-lysine + 12 L-proline + 11 L-histidine + 19 L-phenylalanine + 20 L-tyrosine  (cytoplasm)

13546. KLMA_30687 folding into c (KLMA_30687_folding_c)
   KLMA 30687 peptide → KLMA 30687 folding  (cytoplasm)

13547. KLMA_30687 Misfolding (KLMA_30687_misfold_c)
   KLMA 30687 folding → KLMA 30687 misfolding  (cytoplasm)

13548. KLMA_30687 Misfolding (KLMA_30687_degradation_misfolding_c)
   KLMA 30687 misfolding → KLMA 30687 subunit  (cytoplasm)

13549. r_KLMA_30687_subunit_degradation
   583 ATP + 583 H2O + KLMA 30687 subunit → 583 H+ + 583 ADP + 583 phosphate + 33 L-glycine + 20 L-serine + 31 L-glutamate + 13 L-glutamine + 27 L-aspartate + 51 L-alanine + 16 L-asparagine + 13 L-arginine + 24 L-threonine + 11 L-cysteine + 4 L-tryptophan + 11 L-methionine + 42 L-leucine + 33 L-valine + 30 L-isoleucine + 32 L-lysine + 12 L-proline + 15 L-histidine + 18 L-phenylalanine + 14 L-tyrosine  (cytoplasm)

13550. KLMA_30697 folding into c (KLMA_30697_folding_c)
   KLMA 30697 peptide → KLMA 30697 folding  (cytoplasm)

13551. KLMA_30697 Misfolding (KLMA_30697_misfold_c)
   KLMA 30697 folding → KLMA 30697 misfolding  (cytoplasm)

13552. KLMA_30697 Misfolding (KLMA_30697_degradation_misfolding_c)
   KLMA 30697 misfolding → KLMA 30697 subunit  (cytoplasm)

13553. r_KLMA_30697_subunit_degradation
   1030 ATP + 1030 H2O + KLMA 30697 subunit → 1030 H+ + 1030 ADP + 1030 phosphate + 79 L-glycine + 43 L-serine + 52 L-glutamate + 24 L-glutamine + 45 L-aspartate + 67 L-alanine + 38 L-asparagine + 16 L-arginine + 46 L-threonine + 6 L-cysteine + 5 L-tryptophan + 14 L-methionine + 72 L-leucine + 72 L-valine + 53 L-isoleucine + 60 L-lysine + 40 L-proline + 12 L-histidine + 29 L-phenylalanine + 21 L-tyrosine  (cytoplasm)

13554. KLMA_30705 folding into c (KLMA_30705_folding_c)
   KLMA 30705 peptide → KLMA 30705 folding  (cytoplasm)

13555. KLMA_30705 Misfolding (KLMA_30705_misfold_c)
   KLMA 30705 folding → KLMA 30705 misfolding  (cytoplasm)

13556. KLMA_30705 Misfolding (KLMA_30705_degradation_misfolding_c)
   KLMA 30705 misfolding → KLMA 30705 subunit  (cytoplasm)

13557. r_KLMA_30705_subunit_degradation
   497 ATP + 497 H2O + KLMA 30705 subunit → 497 H+ + 497 ADP + 497 phosphate + 18 L-glycine + 30 L-serine + 22 L-glutamate + 11 L-glutamine + 26 L-aspartate + 22 L-alanine + 20 L-asparagine + 21 L-arginine + 17 L-threonine + 14 L-cysteine + 5 L-tryptophan + 6 L-methionine + 35 L-leucine + 24 L-valine + 29 L-isoleucine + 33 L-lysine + 13 L-proline + 7 L-histidine + 18 L-phenylalanine + 13 L-tyrosine  (cytoplasm)

13558. KLMA_30709 folding into c (KLMA_30709_folding_c)
   KLMA 30709 peptide → KLMA 30709 folding  (cytoplasm)

13559. KLMA_30709 Misfolding (KLMA_30709_misfold_c)
   KLMA 30709 folding → KLMA 30709 misfolding  (cytoplasm)

13560. KLMA_30709 Misfolding (KLMA_30709_degradation_misfolding_c)
   KLMA 30709 misfolding → KLMA 30709 subunit  (cytoplasm)

13561. r_KLMA_30709_subunit_degradation
   917 ATP + 917 H2O + KLMA 30709 subunit → 917 H+ + 917 ADP + 917 phosphate + 36 L-glycine + 34 L-serine + 57 L-glutamate + 18 L-glutamine + 49 L-aspartate + 48 L-alanine + 37 L-asparagine + 35 L-arginine + 34 L-threonine + 6 L-cysteine + 12 L-tryptophan + 13 L-methionine + 64 L-leucine + 49 L-valine + 47 L-isoleucine + 67 L-lysine + 30 L-proline + 16 L-histidine + 29 L-phenylalanine + 26 L-tyrosine  (cytoplasm)

13562. KLMA_30719 folding into c (KLMA_30719_folding_c)
   KLMA 30719 peptide → KLMA 30719 folding  (cytoplasm)

13563. KLMA_30719 Misfolding (KLMA_30719_misfold_c)
   KLMA 30719 folding → KLMA 30719 misfolding  (cytoplasm)

13564. KLMA_30719 Misfolding (KLMA_30719_degradation_misfolding_c)
   KLMA 30719 misfolding → KLMA 30719 subunit  (cytoplasm)

13565. r_KLMA_30719_subunit_degradation
   705 ATP + 705 H2O + KLMA 30719 subunit → 705 H+ + 705 ADP + 705 phosphate + 37 L-glycine + 38 L-serine + 43 L-glutamate + 11 L-glutamine + 24 L-aspartate + 45 L-alanine + 27 L-asparagine + 24 L-arginine + 39 L-threonine + 10 L-cysteine + 9 L-tryptophan + 15 L-methionine + 42 L-leucine + 30 L-valine + 34 L-isoleucine + 30 L-lysine + 30 L-proline + 15 L-histidine + 19 L-phenylalanine + 22 L-tyrosine  (cytoplasm)

13566. KLMA_30726 folding into c (KLMA_30726_folding_c)
   KLMA 30726 peptide → KLMA 30726 folding  (cytoplasm)

13567. KLMA_30726 Misfolding (KLMA_30726_misfold_c)
   KLMA 30726 folding → KLMA 30726 misfolding  (cytoplasm)

13568. KLMA_30726 Misfolding (KLMA_30726_degradation_misfolding_c)
   KLMA 30726 misfolding → KLMA 30726 subunit  (cytoplasm)

13569. r_KLMA_30726_subunit_degradation
   275 ATP + 275 H2O + KLMA 30726 subunit → 275 H+ + 275 ADP + 275 phosphate + 11 L-glycine + 17 L-serine + 14 L-glutamate + 8 L-glutamine + 9 L-aspartate + 15 L-alanine + 15 L-asparagine + 8 L-arginine + 11 L-threonine + 6 L-cysteine + 2 L-tryptophan + 2 L-methionine + 19 L-leucine + 19 L-valine + 20 L-isoleucine + 10 L-lysine + 6 L-proline + 3 L-histidine + 13 L-phenylalanine + 5 L-tyrosine  (cytoplasm)

13570. KLMA_30728_Post_translation_PSTA_sec_RAC_complex
   KLMA 30728 peptide → KLMA 30728 translocate 1  (cytoplasm)

13571. KLMA_30728_Post_translation_PSTA_sec_Ssa1_Ydj1_Snl1_complex
   ATP + H2O + KLMA 30728 translocate 1 → H+ + ADP + phosphate + KLMA 30728 translocate 2  (cytoplasm)

13572. KLMA_30728_Post_translation_PSTA_sec_SEC61SEC63C_complex
   KLMA 30728 translocate 2 → KLMA 30728 translocate 3  (cytoplasm)

13573. KLMA_40003 signal peptide recognition (KLMA_40003_co_translation_TC_sec_SRPC_complex)
   KLMA 40003 peptide → KLMA 40003 translocate 1  (cytoplasm)

13574. KLMA_40003 signal peptide recognition (KLMA_40003_co_translation_TC_sec_SRC_complex)
   KLMA 40003 translocate 1 → KLMA 40003 translocate 2  (cytoplasm)

13575. Biding of KLMA_40003-SRPC-SRC to the translocator SEC61C SRCPC and SRC dissociation (KLMA_40003_co_translation_TC_sec_SEC61C_complex)
   2 H2O + 2 GTP + KLMA 40003 translocate 2 → H+ + 2 phosphate + 2 GDP + KLMA 40003 translocate 3  (cytoplasm)

13576. Biding of KLMA_40003-SRPC-SRC to the translocator SEC61C alternative SRCPC and SRC dissociation (KLMA_40003_co_translation_TC_sec_SSH1C_complex)
   2 H2O + 2 GTP + KLMA 40003 translocate 2 → H+ + 2 phosphate + 2 GDP + KLMA 40003 translocate 3  (cytoplasm)

13577. KLMA_40006_Post_translation_PSTA_sec_RAC_complex
   KLMA 40006 peptide → KLMA 40006 translocate 1  (cytoplasm)

13578. KLMA_40006_Post_translation_PSTA_sec_Ssa1_Ydj1_Snl1_complex
   ATP + H2O + KLMA 40006 translocate 1 → H+ + ADP + phosphate + KLMA 40006 translocate 2  (cytoplasm)

13579. KLMA_40006_Post_translation_PSTA_sec_SEC61SEC63C_complex
   KLMA 40006 translocate 2 → KLMA 40006 translocate 3  (cytoplasm)

13580. KLMA_40007 folding into c (KLMA_40007_folding_c)
   KLMA 40007 peptide → KLMA 40007 folding  (cytoplasm)

13581. KLMA_40007 Misfolding (KLMA_40007_misfold_c)
   KLMA 40007 folding → KLMA 40007 misfolding  (cytoplasm)

13582. KLMA_40007 Misfolding (KLMA_40007_degradation_misfolding_c)
   KLMA 40007 misfolding → KLMA 40007 subunit  (cytoplasm)

13583. r_KLMA_40007_subunit_degradation
   1671 ATP + 1671 H2O + KLMA 40007 subunit → 1671 H+ + 1671 ADP + 1671 phosphate + 117 L-glycine + 104 L-serine + 80 L-glutamate + 33 L-glutamine + 80 L-aspartate + 74 L-alanine + 65 L-asparagine + 56 L-arginine + 87 L-threonine + 18 L-cysteine + 5 L-tryptophan + 28 L-methionine + 112 L-leucine + 84 L-valine + 101 L-isoleucine + 77 L-lysine + 58 L-proline + 24 L-histidine + 55 L-phenylalanine + 29 L-tyrosine  (cytoplasm)

13584. KLMA_40009 signal peptide recognition (KLMA_40009_co_translation_TC_sec_SRPC_complex)
   KLMA 40009 peptide → KLMA 40009 translocate 1  (cytoplasm)

13585. KLMA_40009 signal peptide recognition (KLMA_40009_co_translation_TC_sec_SRC_complex)
   KLMA 40009 translocate 1 → KLMA 40009 translocate 2  (cytoplasm)

13586. Biding of KLMA_40009-SRPC-SRC to the translocator SEC61C SRCPC and SRC dissociation (KLMA_40009_co_translation_TC_sec_SEC61C_complex)
   2 H2O + 2 GTP + KLMA 40009 translocate 2 → H+ + 2 phosphate + 2 GDP + KLMA 40009 translocate 3  (cytoplasm)

13587. Biding of KLMA_40009-SRPC-SRC to the translocator SEC61C alternative SRCPC and SRC dissociation (KLMA_40009_co_translation_TC_sec_SSH1C_complex)
   2 H2O + 2 GTP + KLMA 40009 translocate 2 → H+ + 2 phosphate + 2 GDP + KLMA 40009 translocate 3  (cytoplasm)

13588. KLMA_40016 folding into c (KLMA_40016_folding_c)
   KLMA 40016 peptide → KLMA 40016 folding  (cytoplasm)

13589. KLMA_40016 Misfolding (KLMA_40016_misfold_c)
   KLMA 40016 folding → KLMA 40016 misfolding  (cytoplasm)

13590. KLMA_40016 Misfolding (KLMA_40016_degradation_misfolding_c)
   KLMA 40016 misfolding → KLMA 40016 subunit  (cytoplasm)

13591. r_KLMA_40016_subunit_degradation
   578 ATP + 578 H2O + KLMA 40016 subunit → 578 H+ + 578 ADP + 578 phosphate + 32 L-glycine + 39 L-serine + 29 L-glutamate + 9 L-glutamine + 31 L-aspartate + 40 L-alanine + 10 L-asparagine + 14 L-arginine + 23 L-threonine + 4 L-cysteine + 6 L-tryptophan + 10 L-methionine + 45 L-leucine + 32 L-valine + 28 L-isoleucine + 35 L-lysine + 21 L-proline + 6 L-histidine + 11 L-phenylalanine + 21 L-tyrosine  (cytoplasm)

13592. KLMA_40018 folding into c (KLMA_40018_folding_c)
   KLMA 40018 peptide → KLMA 40018 folding  (cytoplasm)

13593. KLMA_40018 Misfolding (KLMA_40018_misfold_c)
   KLMA 40018 folding → KLMA 40018 misfolding  (cytoplasm)

13594. KLMA_40018 Misfolding (KLMA_40018_degradation_misfolding_c)
   KLMA 40018 misfolding → KLMA 40018 subunit  (cytoplasm)

13595. r_KLMA_40018_subunit_degradation
   1684 ATP + 1684 H2O + KLMA 40018 subunit → 1684 H+ + 1684 ADP + 1684 phosphate + 115 L-glycine + 99 L-serine + 81 L-glutamate + 43 L-glutamine + 84 L-aspartate + 81 L-alanine + 65 L-asparagine + 60 L-arginine + 82 L-threonine + 17 L-cysteine + 6 L-tryptophan + 26 L-methionine + 105 L-leucine + 91 L-valine + 101 L-isoleucine + 66 L-lysine + 60 L-proline + 31 L-histidine + 57 L-phenylalanine + 27 L-tyrosine  (cytoplasm)

13596. KLMA_40019 signal peptide recognition (KLMA_40019_co_translation_TC_sec_SRPC_complex)
   KLMA 40019 peptide → KLMA 40019 translocate 1  (cytoplasm)

13597. KLMA_40019 signal peptide recognition (KLMA_40019_co_translation_TC_sec_SRC_complex)
   KLMA 40019 translocate 1 → KLMA 40019 translocate 2  (cytoplasm)

13598. Biding of KLMA_40019-SRPC-SRC to the translocator SEC61C SRCPC and SRC dissociation (KLMA_40019_co_translation_TC_sec_SEC61C_complex)
   2 H2O + 2 GTP + KLMA 40019 translocate 2 → H+ + 2 phosphate + 2 GDP + KLMA 40019 translocate 3  (cytoplasm)

13599. Biding of KLMA_40019-SRPC-SRC to the translocator SEC61C alternative SRCPC and SRC dissociation (KLMA_40019_co_translation_TC_sec_SSH1C_complex)
   2 H2O + 2 GTP + KLMA 40019 translocate 2 → H+ + 2 phosphate + 2 GDP + KLMA 40019 translocate 3  (cytoplasm)

13600. KLMA_40026 folding into c (KLMA_40026_folding_c)
   KLMA 40026 peptide → KLMA 40026 folding  (cytoplasm)

13601. KLMA_40026 Misfolding (KLMA_40026_misfold_c)
   KLMA 40026 folding → KLMA 40026 misfolding  (cytoplasm)

13602. KLMA_40026 Misfolding (KLMA_40026_degradation_misfolding_c)
   KLMA 40026 misfolding → KLMA 40026 subunit  (cytoplasm)

13603. r_KLMA_40026_subunit_degradation
   456 ATP + 456 H2O + KLMA 40026 subunit → 456 H+ + 456 ADP + 456 phosphate + 24 L-glycine + 20 L-serine + 17 L-glutamate + 15 L-glutamine + 21 L-aspartate + 32 L-alanine + 16 L-asparagine + 12 L-arginine + 19 L-threonine + 2 L-cysteine + 5 L-tryptophan + 7 L-methionine + 30 L-leucine + 26 L-valine + 24 L-isoleucine + 23 L-lysine + 20 L-proline + 13 L-histidine + 17 L-phenylalanine + 9 L-tyrosine  (cytoplasm)

13604. KLMA_40044 folding into c (KLMA_40044_folding_c)
   KLMA 40044 peptide → KLMA 40044 folding  (cytoplasm)

13605. KLMA_40044 Misfolding (KLMA_40044_misfold_c)
   KLMA 40044 folding → KLMA 40044 misfolding  (cytoplasm)

13606. KLMA_40044 Misfolding (KLMA_40044_degradation_misfolding_c)
   KLMA 40044 misfolding → KLMA 40044 subunit  (cytoplasm)

13607. r_KLMA_40044_subunit_degradation
   431 ATP + 431 H2O + KLMA 40044 subunit → 431 H+ + 431 ADP + 431 phosphate + 26 L-glycine + 17 L-serine + 20 L-glutamate + 16 L-glutamine + 29 L-aspartate + 14 L-alanine + 11 L-asparagine + 21 L-arginine + 20 L-threonine + 10 L-cysteine + 5 L-tryptophan + 8 L-methionine + 21 L-leucine + 29 L-valine + 18 L-isoleucine + 19 L-lysine + 12 L-proline + 16 L-histidine + 9 L-phenylalanine + 12 L-tyrosine  (cytoplasm)

13608. KLMA_40046 folding into c (KLMA_40046_folding_c)
   KLMA 40046 peptide → KLMA 40046 folding  (cytoplasm)

13609. KLMA_40046 Misfolding (KLMA_40046_misfold_c)
   KLMA 40046 folding → KLMA 40046 misfolding  (cytoplasm)

13610. KLMA_40046 Misfolding (KLMA_40046_degradation_misfolding_c)
   KLMA 40046 misfolding → KLMA 40046 subunit  (cytoplasm)

13611. r_KLMA_40046_subunit_degradation
   618 ATP + 618 H2O + KLMA 40046 subunit → 618 H+ + 618 ADP + 618 phosphate + 31 L-glycine + 47 L-serine + 29 L-glutamate + 16 L-glutamine + 28 L-aspartate + 35 L-alanine + 27 L-asparagine + 23 L-arginine + 22 L-threonine + 4 L-cysteine + 3 L-tryptophan + 15 L-methionine + 35 L-leucine + 32 L-valine + 32 L-isoleucine + 27 L-lysine + 29 L-proline + 15 L-histidine + 11 L-phenylalanine + 16 L-tyrosine  (cytoplasm)

13612. KLMA_40053 folding into c (KLMA_40053_folding_c)
   KLMA 40053 peptide → KLMA 40053 folding  (cytoplasm)

13613. KLMA_40053 Misfolding (KLMA_40053_misfold_c)
   KLMA 40053 folding → KLMA 40053 misfolding  (cytoplasm)

13614. KLMA_40053 Misfolding (KLMA_40053_degradation_misfolding_c)
   KLMA 40053 misfolding → KLMA 40053 subunit  (cytoplasm)

13615. r_KLMA_40053_subunit_degradation
   751 ATP + 751 H2O + KLMA 40053 subunit → 751 H+ + 751 ADP + 751 phosphate + 28 L-glycine + 48 L-serine + 30 L-glutamate + 25 L-glutamine + 35 L-aspartate + 26 L-alanine + 32 L-asparagine + 28 L-arginine + 33 L-threonine + 10 L-cysteine + 7 L-tryptophan + 11 L-methionine + 67 L-leucine + 34 L-valine + 51 L-isoleucine + 23 L-lysine + 28 L-proline + 11 L-histidine + 26 L-phenylalanine + 26 L-tyrosine  (cytoplasm)

13616. KLMA_40055 folding into c (KLMA_40055_folding_c)
   KLMA 40055 peptide → KLMA 40055 folding  (cytoplasm)

13617. KLMA_40055 Misfolding (KLMA_40055_misfold_c)
   KLMA 40055 folding → KLMA 40055 misfolding  (cytoplasm)

13618. KLMA_40055 Misfolding (KLMA_40055_degradation_misfolding_c)
   KLMA 40055 misfolding → KLMA 40055 subunit  (cytoplasm)

13619. r_KLMA_40055_subunit_degradation
   439 ATP + 439 H2O + KLMA 40055 subunit → 439 H+ + 439 ADP + 439 phosphate + 28 L-glycine + 27 L-serine + 17 L-glutamate + 10 L-glutamine + 19 L-aspartate + 23 L-alanine + 8 L-asparagine + 13 L-arginine + 14 L-threonine + 2 L-cysteine + 2 L-tryptophan + 7 L-methionine + 40 L-leucine + 34 L-valine + 22 L-isoleucine + 28 L-lysine + 16 L-proline + 9 L-histidine + 12 L-phenylalanine + 8 L-tyrosine  (cytoplasm)

13620. KLMA_40070 signal peptide recognition (KLMA_40070_co_translation_TC_sec_SRPC_complex)
   KLMA 40070 peptide → KLMA 40070 translocate 1  (cytoplasm)

13621. KLMA_40070 signal peptide recognition (KLMA_40070_co_translation_TC_sec_SRC_complex)
   KLMA 40070 translocate 1 → KLMA 40070 translocate 2  (cytoplasm)

13622. Biding of KLMA_40070-SRPC-SRC to the translocator SEC61C SRCPC and SRC dissociation (KLMA_40070_co_translation_TC_sec_SEC61C_complex)
   2 H2O + 2 GTP + KLMA 40070 translocate 2 → H+ + 2 phosphate + 2 GDP + KLMA 40070 translocate 3  (cytoplasm)

13623. Biding of KLMA_40070-SRPC-SRC to the translocator SEC61C alternative SRCPC and SRC dissociation (KLMA_40070_co_translation_TC_sec_SSH1C_complex)
   2 H2O + 2 GTP + KLMA 40070 translocate 2 → H+ + 2 phosphate + 2 GDP + KLMA 40070 translocate 3  (cytoplasm)

13624. KLMA_40081 folding into c (KLMA_40081_folding_c)
   KLMA 40081 peptide → KLMA 40081 folding  (cytoplasm)

13625. KLMA_40081 Misfolding (KLMA_40081_misfold_c)
   KLMA 40081 folding → KLMA 40081 misfolding  (cytoplasm)

13626. KLMA_40081 Misfolding (KLMA_40081_degradation_misfolding_c)
   KLMA 40081 misfolding → KLMA 40081 subunit  (cytoplasm)

13627. r_KLMA_40081_subunit_degradation
   767 ATP + 767 H2O + KLMA 40081 subunit → 767 H+ + 767 ADP + 767 phosphate + 34 L-glycine + 41 L-serine + 35 L-glutamate + 20 L-glutamine + 38 L-aspartate + 63 L-alanine + 25 L-asparagine + 28 L-arginine + 26 L-threonine + 6 L-cysteine + 6 L-tryptophan + 8 L-methionine + 55 L-leucine + 46 L-valine + 33 L-isoleucine + 43 L-lysine + 31 L-proline + 12 L-histidine + 22 L-phenylalanine + 19 L-tyrosine  (cytoplasm)

13628. KLMA_40084 signal peptide recognition (KLMA_40084_co_translation_TC_sec_SRPC_complex)
   KLMA 40084 peptide → KLMA 40084 translocate 1  (cytoplasm)

13629. KLMA_40084 signal peptide recognition (KLMA_40084_co_translation_TC_sec_SRC_complex)
   KLMA 40084 translocate 1 → KLMA 40084 translocate 2  (cytoplasm)

13630. Biding of KLMA_40084-SRPC-SRC to the translocator SEC61C SRCPC and SRC dissociation (KLMA_40084_co_translation_TC_sec_SEC61C_complex)
   2 H2O + 2 GTP + KLMA 40084 translocate 2 → H+ + 2 phosphate + 2 GDP + KLMA 40084 translocate 3  (cytoplasm)

13631. Biding of KLMA_40084-SRPC-SRC to the translocator SEC61C alternative SRCPC and SRC dissociation (KLMA_40084_co_translation_TC_sec_SSH1C_complex)
   2 H2O + 2 GTP + KLMA 40084 translocate 2 → H+ + 2 phosphate + 2 GDP + KLMA 40084 translocate 3  (cytoplasm)

13632. KLMA_40087 signal peptide recognition (KLMA_40087_co_translation_TC_sec_SRPC_complex)
   KLMA 40087 peptide → KLMA 40087 translocate 1  (cytoplasm)

13633. KLMA_40087 signal peptide recognition (KLMA_40087_co_translation_TC_sec_SRC_complex)
   KLMA 40087 translocate 1 → KLMA 40087 translocate 2  (cytoplasm)

13634. Biding of KLMA_40087-SRPC-SRC to the translocator SEC61C SRCPC and SRC dissociation (KLMA_40087_co_translation_TC_sec_SEC61C_complex)
   2 H2O + 2 GTP + KLMA 40087 translocate 2 → H+ + 2 phosphate + 2 GDP + KLMA 40087 translocate 3  (cytoplasm)

13635. Biding of KLMA_40087-SRPC-SRC to the translocator SEC61C alternative SRCPC and SRC dissociation (KLMA_40087_co_translation_TC_sec_SSH1C_complex)
   2 H2O + 2 GTP + KLMA 40087 translocate 2 → H+ + 2 phosphate + 2 GDP + KLMA 40087 translocate 3  (cytoplasm)

13636. KLMA_40090 folding into c (KLMA_40090_folding_c)
   KLMA 40090 peptide → KLMA 40090 folding  (cytoplasm)

13637. KLMA_40090 Misfolding (KLMA_40090_misfold_c)
   KLMA 40090 folding → KLMA 40090 misfolding  (cytoplasm)

13638. KLMA_40090 Misfolding (KLMA_40090_degradation_misfolding_c)
   KLMA 40090 misfolding → KLMA 40090 subunit  (cytoplasm)

13639. r_KLMA_40090_subunit_degradation
   296 ATP + 296 H2O + KLMA 40090 subunit → 296 H+ + 296 ADP + 296 phosphate + 19 L-glycine + 16 L-serine + 11 L-glutamate + 11 L-glutamine + 11 L-aspartate + 19 L-alanine + 11 L-asparagine + 6 L-arginine + 10 L-threonine + 3 L-tryptophan + 8 L-methionine + 21 L-leucine + 15 L-valine + 11 L-isoleucine + 11 L-lysine + 15 L-proline + 9 L-histidine + 17 L-phenylalanine + 5 L-tyrosine  (cytoplasm)

13640. KLMA_40096_Post_translation_PSTA_sec_RAC_complex
   KLMA 40096 peptide → KLMA 40096 translocate 1  (cytoplasm)

13641. KLMA_40096_Post_translation_PSTA_sec_Ssa1_Ydj1_Snl1_complex
   ATP + H2O + KLMA 40096 translocate 1 → H+ + ADP + phosphate + KLMA 40096 translocate 2  (cytoplasm)

13642. KLMA_40096_Post_translation_PSTA_sec_SEC61SEC63C_complex
   KLMA 40096 translocate 2 → KLMA 40096 translocate 3  (cytoplasm)

13643. KLMA_40102 folding into c (KLMA_40102_folding_c)
   KLMA 40102 peptide → KLMA 40102 folding  (cytoplasm)

13644. KLMA_40102 Misfolding (KLMA_40102_misfold_c)
   KLMA 40102 folding → KLMA 40102 misfolding  (cytoplasm)

13645. KLMA_40102 Misfolding (KLMA_40102_degradation_misfolding_c)
   KLMA 40102 misfolding → KLMA 40102 subunit  (cytoplasm)

13646. r_KLMA_40102_subunit_degradation
   452 ATP + 452 H2O + KLMA 40102 subunit → 452 H+ + 452 ADP + 452 phosphate + 37 L-glycine + 22 L-serine + 20 L-glutamate + 10 L-glutamine + 20 L-aspartate + 35 L-alanine + 13 L-asparagine + 8 L-arginine + 16 L-threonine + 8 L-cysteine + 5 L-tryptophan + 7 L-methionine + 26 L-leucine + 33 L-valine + 24 L-isoleucine + 25 L-lysine + 13 L-proline + 6 L-histidine + 8 L-phenylalanine + 13 L-tyrosine  (cytoplasm)

13647. KLMA_40103_Post_translation_PSTA_sec_RAC_complex
   KLMA 40103 peptide → KLMA 40103 translocate 1  (cytoplasm)

13648. KLMA_40103_Post_translation_PSTA_sec_Ssa1_Ydj1_Snl1_complex
   ATP + H2O + KLMA 40103 translocate 1 → H+ + ADP + phosphate + KLMA 40103 translocate 2  (cytoplasm)

13649. KLMA_40103_Post_translation_PSTA_sec_SEC61SEC63C_complex
   KLMA 40103 translocate 2 → KLMA 40103 translocate 3  (cytoplasm)

13650. KLMA_40105 folding into c (KLMA_40105_folding_c)
   KLMA 40105 peptide → KLMA 40105 folding  (cytoplasm)

13651. KLMA_40105 Misfolding (KLMA_40105_misfold_c)
   KLMA 40105 folding → KLMA 40105 misfolding  (cytoplasm)

13652. KLMA_40105 Misfolding (KLMA_40105_degradation_misfolding_c)
   KLMA 40105 misfolding → KLMA 40105 subunit  (cytoplasm)

13653. r_KLMA_40105_subunit_degradation
   635 ATP + 635 H2O + KLMA 40105 subunit → 635 H+ + 635 ADP + 635 phosphate + 39 L-glycine + 46 L-serine + 17 L-glutamate + 29 L-glutamine + 40 L-aspartate + 27 L-alanine + 31 L-asparagine + 15 L-arginine + 22 L-threonine + 4 L-cysteine + 18 L-tryptophan + 9 L-methionine + 27 L-leucine + 39 L-valine + 22 L-isoleucine + 31 L-lysine + 17 L-proline + 10 L-histidine + 26 L-phenylalanine + 21 L-tyrosine  (cytoplasm)

13654. KLMA_40107 folding into c (KLMA_40107_folding_c)
   KLMA 40107 peptide → KLMA 40107 folding  (cytoplasm)

13655. KLMA_40107 Misfolding (KLMA_40107_misfold_c)
   KLMA 40107 folding → KLMA 40107 misfolding  (cytoplasm)

13656. KLMA_40107 Misfolding (KLMA_40107_degradation_misfolding_c)
   KLMA 40107 misfolding → KLMA 40107 subunit  (cytoplasm)

13657. r_KLMA_40107_subunit_degradation
   483 ATP + 483 H2O + KLMA 40107 subunit → 483 H+ + 483 ADP + 483 phosphate + 33 L-glycine + 22 L-serine + 21 L-glutamate + 15 L-glutamine + 31 L-aspartate + 26 L-alanine + 15 L-asparagine + 23 L-arginine + 18 L-threonine + 7 L-cysteine + 3 L-tryptophan + 8 L-methionine + 35 L-leucine + 21 L-valine + 30 L-isoleucine + 25 L-lysine + 15 L-proline + 6 L-histidine + 10 L-phenylalanine + 9 L-tyrosine  (cytoplasm)

13658. KLMA_40111_Post_translation_PSTA_sec_RAC_complex
   KLMA 40111 peptide → KLMA 40111 translocate 1  (cytoplasm)

13659. KLMA_40111_Post_translation_PSTA_sec_Ssa1_Ydj1_Snl1_complex
   ATP + H2O + KLMA 40111 translocate 1 → H+ + ADP + phosphate + KLMA 40111 translocate 2  (cytoplasm)

13660. KLMA_40111_Post_translation_PSTA_sec_SEC61SEC63C_complex
   KLMA 40111 translocate 2 → KLMA 40111 translocate 3  (cytoplasm)

13661. KLMA_40115 folding into c (KLMA_40115_folding_c)
   KLMA 40115 peptide → KLMA 40115 folding  (cytoplasm)

13662. KLMA_40115 Misfolding (KLMA_40115_misfold_c)
   KLMA 40115 folding → KLMA 40115 misfolding  (cytoplasm)

13663. KLMA_40115 Misfolding (KLMA_40115_degradation_misfolding_c)
   KLMA 40115 misfolding → KLMA 40115 subunit  (cytoplasm)

13664. r_KLMA_40115_subunit_degradation
   419 ATP + 419 H2O + KLMA 40115 subunit → 419 H+ + 419 ADP + 419 phosphate + 25 L-glycine + 14 L-serine + 24 L-glutamate + 10 L-glutamine + 24 L-aspartate + 14 L-alanine + 12 L-asparagine + 21 L-arginine + 23 L-threonine + 3 L-cysteine + 7 L-tryptophan + 11 L-methionine + 28 L-leucine + 18 L-valine + 14 L-isoleucine + 18 L-lysine + 20 L-proline + 12 L-histidine + 15 L-phenylalanine + 11 L-tyrosine  (cytoplasm)

13665. KLMA_40122 folding into c (KLMA_40122_folding_c)
   KLMA 40122 peptide → KLMA 40122 folding  (cytoplasm)

13666. KLMA_40122 Misfolding (KLMA_40122_misfold_c)
   KLMA 40122 folding → KLMA 40122 misfolding  (cytoplasm)

13667. KLMA_40122 Misfolding (KLMA_40122_degradation_misfolding_c)
   KLMA 40122 misfolding → KLMA 40122 subunit  (cytoplasm)

13668. r_KLMA_40122_subunit_degradation
   845 ATP + 845 H2O + KLMA 40122 subunit → 845 H+ + 845 ADP + 845 phosphate + 34 L-glycine + 30 L-serine + 60 L-glutamate + 24 L-glutamine + 39 L-aspartate + 39 L-alanine + 27 L-asparagine + 37 L-arginine + 36 L-threonine + 8 L-cysteine + 2 L-tryptophan + 25 L-methionine + 55 L-leucine + 37 L-valine + 37 L-isoleucine + 54 L-lysine + 36 L-proline + 17 L-histidine + 34 L-phenylalanine + 20 L-tyrosine  (cytoplasm)

13669. KLMA_40123_Post_translation_PSTA_sec_RAC_complex
   KLMA 40123 peptide → KLMA 40123 translocate 1  (cytoplasm)

13670. KLMA_40123_Post_translation_PSTA_sec_Ssa1_Ydj1_Snl1_complex
   ATP + H2O + KLMA 40123 translocate 1 → H+ + ADP + phosphate + KLMA 40123 translocate 2  (cytoplasm)

13671. KLMA_40123_Post_translation_PSTA_sec_SEC61SEC63C_complex
   KLMA 40123 translocate 2 → KLMA 40123 translocate 3  (cytoplasm)

13672. KLMA_40124 folding into c (KLMA_40124_folding_c)
   KLMA 40124 peptide → KLMA 40124 folding  (cytoplasm)

13673. KLMA_40124 Misfolding (KLMA_40124_misfold_c)
   KLMA 40124 folding → KLMA 40124 misfolding  (cytoplasm)

13674. KLMA_40124 Misfolding (KLMA_40124_degradation_misfolding_c)
   KLMA 40124 misfolding → KLMA 40124 subunit  (cytoplasm)

13675. r_KLMA_40124_subunit_degradation
   458 ATP + 458 H2O + KLMA 40124 subunit → 458 H+ + 458 ADP + 458 phosphate + 19 L-glycine + 24 L-serine + 27 L-glutamate + 17 L-glutamine + 20 L-aspartate + 16 L-alanine + 20 L-asparagine + 26 L-arginine + 28 L-threonine + 7 L-cysteine + 4 L-tryptophan + 10 L-methionine + 25 L-leucine + 20 L-valine + 18 L-isoleucine + 22 L-lysine + 14 L-proline + 11 L-histidine + 16 L-phenylalanine + 10 L-tyrosine  (cytoplasm)

13676. KLMA_40125 folding into c (KLMA_40125_folding_c)
   KLMA 40125 peptide → KLMA 40125 folding  (cytoplasm)

13677. KLMA_40125 Misfolding (KLMA_40125_misfold_c)
   KLMA 40125 folding → KLMA 40125 misfolding  (cytoplasm)